Cardiolipin Biosynthesis CL(a-13:0/18:0/i-24:0/a-25:0) (SMP0239724)

Organism: Homo sapiens
Category: Metabolite Pathway / Metabolic

Summary
Cardiolipin (CL) is an important component of the inner mitochondrial membrane where it constitutes about 20% of the total lipid composition. It is essential for the optimal function of numerous enzymes that are involved in mitochondrial energy metabolism (Wikipedia). Cardiolipin biosynthesis occurs mainly in the mitochondria, but there also exists an alternative synthesis route for CDP-diacylglycerol that takes place in the endoplasmic reticulum. This second route may supplement this pathway. All membrane-localized enzymes are coloured dark green in the image. First, dihydroxyacetone phosphate (or glycerone phosphate) from glycolysis is used by the cytosolic enzyme glycerol-3-phosphate dehydrogenase [NAD(+)] to synthesize sn-glycerol 3-phosphate. Second, the mitochondrial outer membrane enzyme glycerol-3-phosphate acyltransferase esterifies an acyl-group to the sn-1 position of sn-glycerol 3-phosphate to form 1-acyl-sn-glycerol 3-phosphate (lysophosphatidic acid or LPA). Third, the enzyme 1-acyl-sn-glycerol-3-phosphate acyltransferase converts LPA into phosphatidic acid (PA or 1,2-diacyl-sn-glycerol 3-phosphate) by esterifying an acyl-group to the sn-2 position of the glycerol backbone. PA is then transferred to the inner mitochondrial membrane to continue cardiolipin synthesis. Fourth, magnesium-dependent phosphatidate cytidylyltransferase catalyzes the conversion of PA into CDP-diacylglycerol. Fifth, CDP-diacylglycerol--glycerol-3-phosphate 3-phosphatidyltransferase synthesizes phosphatidylglycerophosphate (PGP). Sixth, phosphatidylglycerophosphatase and protein-tyrosine phosphatase dephosphorylates PGP to form phosphatidylglycerol (PG). Last, cardiolipin synthase catalyzes the synthesis of cardiolipin by transferring a phosphatidyl group from a second CDP-diacylglycerol to PG. It requires a divalent metal cation cofactor.

Reactions among these elements
1. Dihydroxyacetone phosphate + NADH => Glycerol 3-phosphate + NAD; catalyst: Glycerol-3-phosphate dehydrogenase [NAD(+)], cytoplasmic (GPD1)
2. Anteisotridecanoyl-CoA + Glycerol 3-phosphate => Coenzyme A + LysoPA(a-13:0/0:0); catalyst: Glycerol-3-phosphate acyltransferase (GPAM)

Proteins
Glycerol-3-phosphate dehydrogenase [NAD(+)], cytoplasmic (GPD1, P21695); 1-Acyl-sn-glycerol-3-phosphate acyltransferase epsilon (AGPAT5, Q9NUQ2); Phosphatidate cytidylyltransferase 2 (CDS2, O95674); CDP-diacylglycerol--glycerol-3-phosphate 3-phosphatidyltransferase, mitochondrial (PGS1, Q32NB8); Phosphatidylglycerophosphatase and protein-tyrosine phosphatase 1 (PTPMT1, Q8WUK0); Cardiolipin synthase (CRLS1, Q9UJA2); Glycerol-3-phosphate acyltransferase

Genes in the diagram
GPAM

Metabolites
Anteisotridecanoyl-CoA; CDP-DG(i-24:0/a-25:0); Coenzyme A; Cytidine monophosphate; Cytidine triphosphate; Dihydroxyacetone phosphate; Glycerol 3-phosphate; Hydrogen Ion; LysoPA(a-13:0/0:0); NAD; NADH; PG(16:0/16:0); Phosphate; Pyrophosphate; Stearoyl-CoA; Water

References
PMID 16678169, PMID 21173190, PMID 22409430, PMID 18238778, PMID 24549054, PMID 7772607, PMID 14702039, PMID 17974005